Pathway: Biosynthesis of secondary metabolites - Thermococcus radiotolerans
KEGG pathway trl01110
Organism: Thermococcus radiotolerans (Prokaryotes > Archaea > Methanobacteriota > Thermococcus)
Projected from a reference pathway through KEGG orthologs, so not all of it need apply to this organism.
Class: Pathway map

## C5 isoprenoid biosynthesis, mevalonate pathway, archaea (module M00849, complete in this genome)
(1) Acetyl-CoA <=> Acetoacetyl-CoA. 2 Acetyl-CoA <=> CoA + Acetoacetyl-CoA (R00238, EC 2.3.1.9). Catalysed by acetyl-CoA C-acetyltransferase: A3L10_06660.
(2) Acetoacetyl-CoA + Acetyl-CoA <=> (S)-3-Hydroxy-3-methylglutaryl-CoA. (S)-3-Hydroxy-3-methylglutaryl-CoA + CoA <=> Acetyl-CoA + H2O + Acetoacetyl-CoA (R01978, EC 2.3.3.10). Catalysed by hydroxymethylglutaryl-CoA synthase: A3L10_06665.
(3) (S)-3-Hydroxy-3-methylglutaryl-CoA <=> (R)-Mevalonate. (R)-Mevalonate + CoA + 2 NADP+ <=> (S)-3-Hydroxy-3-methylglutaryl-CoA + 2 NADPH + 2 H+ (R02082, EC 1.1.1.34). Catalysed by hydroxymethylglutaryl-CoA reductase (NADPH): A3L10_03890.
(4) (R)-Mevalonate <=> (R)-5-Phosphomevalonate. ATP + (R)-Mevalonate <=> ADP + (R)-5-Phosphomevalonate (R02245, EC 2.7.1.36). Catalysed by mevalonate kinase: A3L10_05190.
(5) (R)-5-Phosphomevalonate <=> trans-Anhydromevalonate 5-phosphate. (R)-5-Phosphomevalonate <=> trans-Anhydromevalonate 5-phosphate + H2O (R12894, EC 4.2.1.182). Catalysed by phosphomecalonate degydratase small subunit: A3L10_03270; phosphomecalonate degydratase large subunit: A3L10_03265.
(6) trans-Anhydromevalonate 5-phosphate <=> Isopentenyl phosphate. trans-Anhydromevalonate 5-phosphate <=> Isopentenyl phosphate + CO2 (R12895, EC 4.1.1.126). Catalysed by flavin prenyltransferase: A3L10_02515; anhydromevalonate phosphate decarboxylase: A3L10_03925.
(7) From the product of step 3: (R)-Mevalonate <=> (R)-Mevalonate 3-phosphate. Reaction R10779. No gene is listed for this step.
(8) (R)-Mevalonate 3-phosphate <=> (R)-Mevalonate 3,5-bisphosphate. Reaction R10780. No gene is listed for this step.
(9) (R)-Mevalonate 3,5-bisphosphate <=> Isopentenyl phosphate. Reaction R10781. No gene is listed for this step.
(10) Isopentenyl phosphate <=> Isopentenyl diphosphate. ATP + Isopentenyl phosphate <=> ADP + Isopentenyl diphosphate (R10093, EC 2.7.4.26). Catalysed by isopentenyl phosphate kinase: A3L10_05185.
(11) Isopentenyl diphosphate <=> Dimethylallyl diphosphate (R01123, EC 5.3.3.2). Catalysed by isopentenyl-diphosphate Delta-isomerase: A3L10_05155.

## dTDP-L-Rha biosynthesis, Glc-1P => dTDP-L-Rha (module M00793, complete in this genome)
(1) D-Glucose 1-phosphate <=> dTDP-glucose. dTTP + D-Glucose 1-phosphate <=> Diphosphate + dTDP-glucose (R02328, EC 2.7.7.24). Catalysed by glucose-1-phosphate thymidylyltransferase: A3L10_09645, A3L10_09690; UDP-N-acetylglucosamine diphosphorylase / glucose-1-phosphate thymidylyltransferase / UDP-N-acetylgalactosamine diphosphorylase / glucosamine-1-phosphate N-acetyltransferase / galactosamine-1-phosphate N-acetyltransferase: A3L10_04085.
(2) dTDP-glucose <=> dTDP-4-oxo-6-deoxy-D-glucose. dTDP-glucose <=> dTDP-4-oxo-6-deoxy-D-glucose + H2O (R06513, EC 4.2.1.46). Catalysed by dTDP-glucose 4,6-dehydratase: A3L10_09640.
(3) dTDP-4-oxo-6-deoxy-D-glucose <=> dTDP-4-dehydro-beta-L-rhamnose (R06514, EC 5.1.3.13). Catalysed by dTDP-4-dehydrorhamnose 3,5-epimerase: A3L10_09635.
(4) dTDP-4-dehydro-beta-L-rhamnose <=> dTDP-L-rhamnose. dTDP-L-rhamnose + NADP+ <=> dTDP-4-dehydro-beta-L-rhamnose + NADPH + H+ (R02777, EC 1.1.1.133). Catalysed by dTDP-4-dehydrorhamnose reductase: A3L10_09630.

## C10-C20 isoprenoid biosynthesis, bacteria (module M00364, complete in this genome)
(1) Dimethylallyl diphosphate + Isopentenyl diphosphate <=> Geranyl diphosphate. Dimethylallyl diphosphate + Isopentenyl diphosphate <=> Diphosphate + Geranyl diphosphate (R01658, EC 2.5.1.1). Catalysed by geranylgeranyl diphosphate synthase, type I: A3L10_05145.
(2) Geranyl diphosphate + Isopentenyl diphosphate <=> trans,trans-Farnesyl diphosphate. Geranyl diphosphate + Isopentenyl diphosphate <=> Diphosphate + trans,trans-Farnesyl diphosphate (R02003, EC 2.5.1.10). Catalysed by geranylgeranyl diphosphate synthase, type I: A3L10_05145.
(3) trans,trans-Farnesyl diphosphate + Isopentenyl diphosphate <=> Geranylgeranyl diphosphate. trans,trans-Farnesyl diphosphate + Isopentenyl diphosphate <=> Diphosphate + Geranylgeranyl diphosphate (R02061, EC 2.5.1.29). Catalysed by geranylgeranyl diphosphate synthase, type I: A3L10_05145.

## Histidine biosynthesis, PRPP => histidine (module M00026, partly present)
(1) 5-Phospho-alpha-D-ribose 1-diphosphate <=> 1-(5-Phospho-D-ribosyl)-ATP. 1-(5-Phospho-D-ribosyl)-ATP + Diphosphate <=> ATP + 5-Phospho-alpha-D-ribose 1-diphosphate (R01071, EC 2.4.2.17). Catalysed by ATP phosphoribosyltransferase: A3L10_01560; ATP phosphoribosyltransferase regulatory subunit: A3L10_01565.
(2) 1-(5-Phospho-D-ribosyl)-ATP <=> Phosphoribosyl-AMP. 1-(5-Phospho-D-ribosyl)-ATP + H2O <=> Phosphoribosyl-AMP + Diphosphate (R04035, EC 3.6.1.31). Catalysed by phosphoribosyl-AMP cyclohydrolase / phosphoribosyl-ATP pyrophosphohydrolase: A3L10_01530.
(3) Phosphoribosyl-AMP <=> 5-(5-Phospho-D-ribosylaminoformimino)-1-(5-phosphoribosyl)-imidazole-4-carboxamide. Phosphoribosyl-AMP + H2O <=> 5-(5-Phospho-D-ribosylaminoformimino)-1-(5-phosphoribosyl)-imidazole-4-carboxamide (R04037, EC 3.5.4.19). Catalysed by phosphoribosyl-AMP cyclohydrolase / phosphoribosyl-ATP pyrophosphohydrolase: A3L10_01530.
(4) 5-(5-Phospho-D-ribosylaminoformimino)-1-(5-phosphoribosyl)-imidazole-4-carboxamide <=> N-(5'-Phospho-D-1'-ribulosylformimino)-5-amino-1-(5''-phospho-D-ribosyl)-4-imidazolecarboxamide (R04640, EC 5.3.1.16). Catalysed by phosphoribosylformimino-5-aminoimidazole carboxamide ribotide isomerase: A3L10_01540.
(5) N-(5'-Phospho-D-1'-ribulosylformimino)-5-amino-1-(5''-phospho-D-ribosyl)-4-imidazolecarboxamide <=> D-erythro-1-(Imidazol-4-yl)glycerol 3-phosphate. N-(5'-Phospho-D-1'-ribulosylformimino)-5-amino-1-(5''-phospho-D-ribosyl)-4-imidazolecarboxamide + L-Glutamine <=> D-erythro-1-(Imidazol-4-yl)glycerol 3-phosphate + 1-(5'-Phosphoribosyl)-5-amino-4-imidazolecarboxamide + L-Glutamate (R04558, EC 4.3.2.10). Catalysed by imidazole glycerol-phosphate synthase subunit HisF: A3L10_01535; imidazole glycerol-phosphate synthase subunit HisH: A3L10_01545.
(6) D-erythro-1-(Imidazol-4-yl)glycerol 3-phosphate <=> 3-(Imidazol-4-yl)-2-oxopropyl phosphate. D-erythro-1-(Imidazol-4-yl)glycerol 3-phosphate <=> 3-(Imidazol-4-yl)-2-oxopropyl phosphate + H2O (R03457, EC 4.2.1.19). Catalysed by imidazoleglycerol-phosphate dehydratase: A3L10_01550.
(7) 3-(Imidazol-4-yl)-2-oxopropyl phosphate <=> L-Histidinol phosphate. L-Histidinol phosphate + 2-Oxoglutarate <=> 3-(Imidazol-4-yl)-2-oxopropyl phosphate + L-Glutamate (R03243, EC 2.6.1.9). Catalysed by histidinol-phosphate aminotransferase: A3L10_01525, A3L10_02435.
(8) L-Histidinol phosphate <=> L-Histidinol. Reaction R03013. No gene is listed for this step.
(9) L-Histidinol <=> L-Histidinal. L-Histidinol + NAD+ <=> L-Histidinal + NADH + H+ (R03012, EC 1.1.1.23). Catalysed by histidinol dehydrogenase: A3L10_01555.
(10) L-Histidinal <=> L-Histidine. L-Histidinal + H2O + NAD+ <=> L-Histidine + NADH + H+ (R01163, EC 1.1.1.23). Catalysed by histidinol dehydrogenase: A3L10_01555.

## Further reactions
  Pyruvate <=> (S)-2-Acetolactate. (S)-2-Acetolactate + CO2 <=> 2 Pyruvate (R00226, EC 2.2.1.6). Catalysed by acetolactate synthase I/III small subunit: A3L10_06530.
  2-Oxobutanoate <=> (S)-2-Aceto-2-hydroxybutanoate. Pyruvate + 2-Oxobutanoate <=> (S)-2-Aceto-2-hydroxybutanoate + CO2 (R08648, EC 2.2.1.6). Catalysed by acetolactate synthase I/III small subunit: A3L10_06530.
  L-Glutamate <=> L-Glutamyl-tRNA(Glu). tRNA(Glu) + L-Glutamate + ATP <=> L-Glutamyl-tRNA(Glu) + Diphosphate + AMP (R05578, EC 6.1.1.17). Catalysed by glutamyl-tRNA synthetase: gltX (A3L10_04405).
  D-Ribulose 1,5-bisphosphate <=> 2-Phosphoglycolate + 3-Phospho-D-glycerate. D-Ribulose 1,5-bisphosphate + Oxygen <=> 3-Phospho-D-glycerate + 2-Phosphoglycolate (R03140, EC 4.1.1.39). Catalysed by ribulose-bisphosphate carboxylase large chain: A3L10_06225.
  2-Phosphoglycolate <=> Glycolate. 2-Phosphoglycolate + H2O <=> Glycolate + Orthophosphate (R01334, EC 3.1.3.18). Catalysed by phosphoglycolate phosphatase: A3L10_04155.
  Glyoxylate + L-Glutamate <=> 2-Oxoglutarate + Glycine. Glycine + 2-Oxoglutarate <=> Glyoxylate + L-Glutamate (R00372, EC 2.6.1.-). Catalysed by 2-aminoadipate transaminase: A3L10_06690.
  Glycine <=> L-Serine. 5,10-Methylenetetrahydrofolate + Glycine + H2O <=> Tetrahydrofolate + L-Serine (R00945, EC 2.1.2.1). Catalysed by glycine hydroxymethyltransferase: A3L10_01770.
  Hydroxypyruvate <=> D-Glycerate. D-Glycerate + NAD+ <=> Hydroxypyruvate + NADH + H+ (R01388, EC 1.1.1.26). Catalysed by glyoxylate reductase: A3L10_01160, A3L10_02995.
  Glycine <=> Ammonia. Glycine + Tetrahydrofolate + NAD+ <=> 5,10-Methylenetetrahydrofolate + Ammonia + CO2 + NADH + H+ (R01221, EC 1.4.1.27). Catalysed by glycine cleavage system P protein (glycine dehydrogenase) subunit 1: A3L10_04515; glycine cleavage system P protein (glycine dehydrogenase) subunit 2: A3L10_04520; glycine cleavage system T protein (aminomethyltransferase): A3L10_07770; glycine cleavage system H protein: A3L10_06485.
  FMN <=> FAD. ATP + FMN <=> Diphosphate + FAD (R00161, EC 2.7.7.2). Catalysed by FAD synthetase: A3L10_06340.
  4-Hydroxy-3-polyprenylbenzoate <=> 2-Polyprenylphenol. 2-Polyprenylphenol + CO2 <=> 4-Hydroxy-3-polyprenylbenzoate (R04985, EC 4.1.1.98). Catalysed by flavin prenyltransferase: A3L10_02515.
  D-Fructose 6-phosphate <=> D-Mannose 6-phosphate. D-Mannose 6-phosphate <=> D-Fructose 6-phosphate (R00772, EC 5.3.1.8). Catalysed by mannose-1-phosphate guanylyltransferase / mannose-6-phosphate isomerase: cpsB (A3L10_04680).
  D-Mannose 6-phosphate <=> D-Mannose 1-phosphate (R01818, EC 5.4.2.8). Catalysed by phosphomannomutase / phosphoglucomutase: A3L10_04670.
  D-Mannose 1-phosphate <=> GDP-mannose. GTP + D-Mannose 1-phosphate <=> Diphosphate + GDP-mannose (R00885, EC 2.7.7.13). Catalysed by mannose-1-phosphate guanylyltransferase: A3L10_02530, A3L10_04420; mannose-1-phosphate guanylyltransferase / mannose-6-phosphate isomerase: cpsB.
  L-Methionine <=> S-Adenosyl-L-methionine. Orthophosphate + Diphosphate + S-Adenosyl-L-methionine <=> ATP + L-Methionine + H2O (R00177, EC 2.5.1.6). Catalysed by S-adenosylmethionine synthetase: A3L10_03050.
  L-Aspartate 4-semialdehyde <=> (2S,4S)-4-Hydroxy-2,3,4,5-tetrahydrodipicolinate. L-Aspartate 4-semialdehyde + Pyruvate <=> (2S,4S)-4-Hydroxy-2,3,4,5-tetrahydrodipicolinate + H2O (R10147, EC 4.3.3.7). Catalysed by 4-hydroxy-tetrahydrodipicolinate synthase: A3L10_03305.
  ADP-glucose <=> Amylose. ADP-glucose + Amylose <=> ADP + Amylose (R02421, EC 2.4.1.242). Catalysed by glycogen synthase: A3L10_09470.
  Amylose <=> Starch (R02110, EC 2.4.1.18). Catalysed by 1,4-alpha-glucan branching enzyme: A3L10_05070.
  Ammonia <=> L-Glutamine. ATP + L-Glutamate + Ammonia <=> ADP + Orthophosphate + L-Glutamine (R00253, EC 6.3.1.2). Catalysed by glutamine synthetase: A3L10_09275.
  Carbamoyl phosphate <=> L-Citrulline. Carbamoyl phosphate + L-Ornithine <=> Orthophosphate + L-Citrulline (R01398, EC 2.1.3.3). Catalysed by ornithine carbamoyltransferase: A3L10_03660.
  3-Methyl-2-oxobutanoic acid <=> 2-Dehydropantoate. 5,10-Methylenetetrahydrofolate + 3-Methyl-2-oxobutanoic acid + H2O <=> Tetrahydrofolate + 2-Dehydropantoate (R01226, EC 2.1.2.11). Catalysed by 3-methyl-2-oxobutanoate hydroxymethyltransferase: A3L10_02200.
  2-Dehydropantoate <=> (R)-Pantoate. (R)-Pantoate + NADP+ <=> 2-Dehydropantoate + NADPH + H+ (R02472, EC 1.1.1.169). Catalysed by 2-dehydropantoate 2-reductase: A3L10_07515.
  L-Aspartate <=> beta-Alanine. L-Aspartate <=> beta-Alanine + CO2 (R00489, EC 4.1.1.11). Catalysed by tyrosine decarboxylase / aspartate 1-decarboxylase: A3L10_08935.
  L-Aspartate 4-semialdehyde <=> L-Homoserine. L-Homoserine + NAD+ <=> L-Aspartate 4-semialdehyde + NADH + H+ (R01773, EC 1.1.1.3). Catalysed by homoserine dehydrogenase: A3L10_05740.
  L-Aspartate 4-semialdehyde <=> L-Homoserine. L-Homoserine + NADP+ <=> L-Aspartate 4-semialdehyde + NADPH + H+ (R01775, EC 1.1.1.3). Catalysed by homoserine dehydrogenase: A3L10_05740.
  O-Phospho-L-homoserine <=> L-Threonine. O-Phospho-L-homoserine + H2O <=> L-Threonine + Orthophosphate (R01466, EC 4.2.3.1). Catalysed by threonine synthase: A3L10_05025, A3L10_05210, A3L10_07270.
  Phenylpyruvate <=> L-Phenylalanine. L-Phenylalanine + 2-Oxoglutarate <=> Phenylpyruvate + L-Glutamate (R00694, EC 2.6.1.1, 2.6.1.9). Catalysed by aspartate aminotransferase: A3L10_06370; histidinol-phosphate aminotransferase: A3L10_01525, A3L10_02435.
  cis-beta-D-Glucosyl-2-hydroxycinnamate <=> cis-2-Hydroxycinnamate. cis-beta-D-Glucosyl-2-hydroxycinnamate + H2O <=> cis-2-Hydroxycinnamate + D-Glucose (R04998, EC 3.2.1.21). Catalysed by beta-glucosidase: A3L10_06805.
  Malonyl-CoA <=> Dodecanoyl-[acyl-carrier protein]. Malonyl-CoA + Acetyl-CoA <=> Dodecanoyl-[acyl-carrier protein] (R11671). Catalysed by 3-oxoacyl-[acyl-carrier protein] reductase: A3L10_02285, A3L10_03495.
  L-Aspartate <=> Oxaloacetate. L-Aspartate + 2-Oxoglutarate <=> Oxaloacetate + L-Glutamate (R00355, EC 2.6.1.1). Catalysed by aspartate aminotransferase: A3L10_06370.
  Glycerone phosphate <=> sn-Glycerol 1-phosphate. sn-Glycerol 1-phosphate + NAD+ <=> Glycerone phosphate + NADH + H+ (R05679, EC 1.1.1.261). Catalysed by glycerol-1-phosphate dehydrogenase [NAD(P)+]: egsA (A3L10_00635).
  sn-Glycerol 1-phosphate <=> 3-(O-Geranylgeranyl)-sn-glycerol 1-phosphate. Geranylgeranyl diphosphate + sn-Glycerol 1-phosphate <=> Diphosphate + 3-(O-Geranylgeranyl)-sn-glycerol 1-phosphate (R04158, EC 2.5.1.41). Catalysed by phosphoglycerol geranylgeranyltransferase: A3L10_00545.
  3-(O-Geranylgeranyl)-sn-glycerol 1-phosphate <=> 2,3-Bis-(O-geranylgeranyl)-sn-glycerol 1-phosphate. Geranylgeranyl diphosphate + 3-(O-Geranylgeranyl)-sn-glycerol 1-phosphate <=> Diphosphate + 2,3-Bis-(O-geranylgeranyl)-sn-glycerol 1-phosphate (R04520, EC 2.5.1.42). Catalysed by geranylgeranylglycerol-phosphate geranylgeranyltransferase: A3L10_06835, ubiA (A3L10_10205).
  2,3-Bis-(O-geranylgeranyl)-sn-glycerol 1-phosphate <=> CDP-2,3-bis-(O-geranylgeranyl)-sn-glycerol. CTP + 2,3-Bis-(O-geranylgeranyl)-sn-glycerol 1-phosphate <=> Diphosphate + CDP-2,3-bis-(O-geranylgeranyl)-sn-glycerol (R08966, EC 2.7.7.67). Catalysed by CDP-2,3-bis-(O-geranylgeranyl)-sn-glycerol synthase: A3L10_08420.
  2,3-Bis-(O-geranylgeranyl)-sn-glycerol 1-phosphate <=> 2,3-Bis-(O-phytanyl)-sn-glycerol 1-phosphate. 2,3-Bis-(O-phytanyl)-sn-glycerol 1-phosphate + 8 NAD+ <=> 2,3-Bis-(O-geranylgeranyl)-sn-glycerol 1-phosphate + 8 NADH + 8 H+ (R10325, EC 1.3.1.101). Catalysed by digeranylgeranylglycerophospholipid reductase: A3L10_04285.
  2,3-Bis-(O-geranylgeranyl)-sn-glycerol 1-phosphate <=> 2,3-Bis-(O-phytanyl)-sn-glycerol 1-phosphate. 2,3-Bis-(O-phytanyl)-sn-glycerol 1-phosphate + 8 NADP+ <=> 2,3-Bis-(O-geranylgeranyl)-sn-glycerol 1-phosphate + 8 NADPH + 8 H+ (R10326, EC 1.3.1.101). Catalysed by digeranylgeranylglycerophospholipid reductase: A3L10_04285.
  2,3-Bis-(O-geranylgeranyl)-sn-glycerol 1-phosphate <=> 2,3-Bis-(O-phytanyl)-sn-glycerol 1-phosphate. 2,3-Bis-(O-phytanyl)-sn-glycerol 1-phosphate + Acceptor <=> 2,3-Bis-(O-geranylgeranyl)-sn-glycerol 1-phosphate + Reduced acceptor (R10331, EC 1.3.7.11). Catalysed by digeranylgeranylglycerophospholipid reductase: A3L10_04285.
  Glycerone phosphate <=> sn-Glycerol 1-phosphate. sn-Glycerol 1-phosphate + NADP+ <=> Glycerone phosphate + NADPH + H+ (R05680, EC 1.1.1.261). Catalysed by glycerol-1-phosphate dehydrogenase [NAD(P)+]: egsA.
  Pyruvate <=> Phosphoenolpyruvate. ATP + Pyruvate + H2O <=> AMP + Phosphoenolpyruvate + Orthophosphate (R00199, EC 2.7.9.2). Catalysed by pyruvate, water dikinase: A3L10_04990.
  Pyruvate <=> Phosphoenolpyruvate. ATP + Pyruvate <=> ADP + Phosphoenolpyruvate (R00200, EC 2.7.1.40). Catalysed by pyruvate kinase: A3L10_01910.
  Pyruvate <=> Acetyl-CoA. 2 Reduced ferredoxin + Acetyl-CoA + CO2 + 2 H+ <=> 2 Oxidized ferredoxin + Pyruvate + CoA (R01196, EC 1.2.7.1, 1.2.7.11). Catalysed by pyruvate ferredoxin oxidoreductase alpha subunit: porA (A3L10_07595); pyruvate ferredoxin oxidoreductase beta subunit: A3L10_07600; pyruvate ferredoxin oxidoreductase delta subunit: porD (A3L10_07590); 2-oxoglutarate/2-oxoacid ferredoxin oxidoreductase subunit alpha: A3L10_02905, A3L10_02920; 2-oxoglutarate/2-oxoacid ferredoxin oxidoreductase subunit beta: A3L10_02910, A3L10_02925; 2-oxoisovalerate/pyruvate ferredoxin oxidoreductase gamma subunit: A3L10_07570.
  Oxaloacetate <=> Phosphoenolpyruvate. GTP + Oxaloacetate <=> GDP + Phosphoenolpyruvate + CO2 (R00431, EC 4.1.1.32). Catalysed by phosphoenolpyruvate carboxykinase (GTP): A3L10_04415.
  Oxaloacetate <=> Phosphoenolpyruvate. ITP + Oxaloacetate <=> IDP + Phosphoenolpyruvate + CO2 (R00726, EC 4.1.1.32). Catalysed by phosphoenolpyruvate carboxykinase (GTP): A3L10_04415.
  4-Coumarate <=> 4-Hydroxystyrene. 4-Coumarate <=> 4-Hydroxystyrene + CO2 (R02952, EC 4.1.1.102). Catalysed by flavin prenyltransferase: A3L10_02515.
  L-Tyrosine <=> 3-(4-Hydroxyphenyl)pyruvate. L-Tyrosine + 2-Oxoglutarate <=> 3-(4-Hydroxyphenyl)pyruvate + L-Glutamate (R00734, EC 2.6.1.1, 2.6.1.9). Catalysed by aspartate aminotransferase: A3L10_06370; histidinol-phosphate aminotransferase: A3L10_01525, A3L10_02435.
  L-Tyrosine <=> Tyramine. L-Tyrosine <=> Tyramine + CO2 (R00736, EC 4.1.1.25). Catalysed by tyrosine decarboxylase / aspartate 1-decarboxylase: A3L10_08935.
  2-Oxoglutarate <=> Succinyl-CoA. 2 Reduced ferredoxin + Succinyl-CoA + CO2 + 2 H+ <=> 2 Oxidized ferredoxin + 2-Oxoglutarate + CoA (R01197, EC 1.2.7.11, 1.2.7.3). Catalysed by 2-oxoglutarate/2-oxoacid ferredoxin oxidoreductase subunit alpha: A3L10_02905, A3L10_02920; 2-oxoglutarate/2-oxoacid ferredoxin oxidoreductase subunit beta: A3L10_02910, A3L10_02925; 2-oxoglutarate ferredoxin oxidoreductase subunit delta: A3L10_02900; 2-oxoglutarate ferredoxin oxidoreductase subunit gamma: A3L10_02915, A3L10_02930.
  L-Glutamate <=> 2-Oxoglutarate. 2 L-Glutamate + NADP+ <=> L-Glutamine + 2-Oxoglutarate + NADPH + H+ (R00114, EC 1.4.1.13). Catalysed by glutamate synthase (NADPH) small chain: A3L10_06475, A3L10_06975, A3L10_07615.
  3-Phospho-D-glycerate <=> 3-Phospho-D-glyceroyl phosphate. ATP + 3-Phospho-D-glycerate <=> ADP + 3-Phospho-D-glyceroyl phosphate (R01512, EC 2.7.2.3). Catalysed by phosphoglycerate kinase: A3L10_00885.
  3-Phospho-D-glycerate <=> 3-Phosphonooxypyruvate. 3-Phospho-D-glycerate + NAD+ <=> 3-Phosphonooxypyruvate + NADH + H+ (R01513, EC 1.1.1.95). Catalysed by D-3-phosphoglycerate dehydrogenase / 2-oxoglutarate reductase: A3L10_07500.
  L-Serine <=> O-Phospho-L-serine. O-Phospho-L-serine + H2O <=> L-Serine + Orthophosphate (R00582, EC 3.1.3.3). Catalysed by phosphoserine phosphatase: A3L10_00010.
  O-Phospho-L-serine <=> 3-Phosphonooxypyruvate. O-Phospho-L-serine + 2-Oxoglutarate <=> 3-Phosphonooxypyruvate + L-Glutamate (R04173, EC 2.6.1.52). Catalysed by phosphoserine transaminase: A3L10_05585.
  D-Glycerate <=> 2-Phospho-D-glycerate. D-Glycerate + ATP <=> 2-Phospho-D-glycerate + ADP (R08572, EC 2.7.1.165). Catalysed by glycerate 2-kinase: A3L10_06140.
  2-Phospho-D-glycerate <=> Phosphoenolpyruvate. 2-Phospho-D-glycerate <=> Phosphoenolpyruvate + H2O (R00658, EC 4.2.1.11). Catalysed by enolase 1/2/3: A3L10_05325, eno (A3L10_08360).
  2-Phospho-D-glycerate <=> 3-Phospho-D-glycerate (R01518, EC 5.4.2.12). Catalysed by 2,3-bisphosphoglycerate-independent phosphoglycerate mutase: A3L10_03625.
  Ammonia <=> Carbamoyl phosphate. ATP + Ammonia + HCO3- <=> ADP + Carbamoyl phosphate + H2O (R00150, EC 2.7.2.2). Catalysed by carbamate kinase: A3L10_07830.
  Ammonia <=> L-Glutamine. L-Glutamine + H2O <=> L-Glutamate + Ammonia (R00256, EC 3.5.1.2). Catalysed by phosphoribosylformylglycinamidine synthase subunit PurQ / glutaminase: A3L10_09830.
  ATP + Glycerol <=> ADP + sn-Glycerol 3-phosphate (R00847, EC 2.7.1.30). Catalysed by glycerol kinase: A3L10_02320, A3L10_07795.
  ADP <=> ATP. ATP + H2O <=> ADP + Orthophosphate (R00086, EC 3.6.1.15). Catalysed by nucleoside-triphosphatase: A3L10_01245.
  ADP <=> ATP. ATP + NDP <=> ADP + Nucleoside triphosphate (R00331, EC 2.7.4.6). Catalysed by nucleoside-diphosphate kinase: A3L10_01140.
  S-Adenosylmethioninamine + Putrescine <=> Spermidine. S-Adenosylmethioninamine + Putrescine <=> 5'-Methylthioadenosine + Spermidine (R01920, EC 2.5.1.16). Catalysed by spermidine synthase: A3L10_06545.
  sn-Glycerol 3-phosphate <=> Glycerone phosphate. sn-Glycerol 3-phosphate + FAD <=> Glycerone phosphate + FADH2 (R00848, EC 1.1.5.3). Catalysed by glycerol-3-phosphate dehydrogenase: A3L10_02305, A3L10_07800.
  D-Fructose 1,6-bisphosphate <=> Glycerone phosphate + D-Glyceraldehyde 3-phosphate (R01068, EC 4.1.2.13). Catalysed by fructose 1,6-bisphosphate aldolase/phosphatase: A3L10_07790; fructose-bisphosphate aldolase, class I: A3L10_01440.
  D-Glyceraldehyde 3-phosphate <=> Glycerone phosphate (R01015, EC 5.3.1.1). Catalysed by triosephosphate isomerase (TIM): A3L10_08500.
  D-Glyceraldehyde 3-phosphate <=> 3-Phospho-D-glyceroyl phosphate. D-Glyceraldehyde 3-phosphate + Orthophosphate + NAD+ <=> 3-Phospho-D-glyceroyl phosphate + NADH + H+ (R01061, EC 1.2.1.59). Catalysed by glyceraldehyde-3-phosphate dehydrogenase (NAD(P)+) (phosphorylating): A3L10_02640.
  D-Glyceraldehyde 3-phosphate <=> 3-Phospho-D-glyceroyl phosphate. D-Glyceraldehyde 3-phosphate + Orthophosphate + NADP+ <=> 3-Phospho-D-glyceroyl phosphate + NADPH + H+ (R01063, EC 1.2.1.59). Catalysed by glyceraldehyde-3-phosphate dehydrogenase (NAD(P)+) (phosphorylating): A3L10_02640.
  D-Ribose 5-phosphate <=> 5-Phospho-alpha-D-ribose 1-diphosphate. ATP + D-Ribose 5-phosphate <=> AMP + 5-Phospho-alpha-D-ribose 1-diphosphate (R01049, EC 2.7.6.1). Catalysed by ribose-phosphate pyrophosphokinase: A3L10_07145.
  D-Ribose 5-phosphate <=> D-Ribulose 5-phosphate (R01056, EC 5.3.1.6). Catalysed by ribose 5-phosphate isomerase A: A3L10_05015.
  D-Fructose 6-phosphate <=> D-Fructose 1,6-bisphosphate. D-Fructose 1,6-bisphosphate + H2O <=> D-Fructose 6-phosphate + Orthophosphate (R00762, EC 3.1.3.11). Catalysed by fructose 1,6-bisphosphate aldolase/phosphatase: A3L10_07790.
  D-Fructose 6-phosphate <=> D-Fructose 1,6-bisphosphate. ADP + D-Fructose 6-phosphate <=> AMP + D-Fructose 1,6-bisphosphate (R05805, EC 2.7.1.146). Catalysed by ADP-dependent phosphofructokinase/glucokinase: A3L10_00730, A3L10_04695.
  L-2-Aminoadipate <=> 2-Oxoadipate. L-2-Aminoadipate + 2-Oxoglutarate <=> 2-Oxoadipate + L-Glutamate (R01939, EC 2.6.1.39). Catalysed by 2-aminoadipate transaminase: A3L10_06690.
  S-Adenosyl-L-methionine <=> S-Adenosylmethioninamine. S-Adenosyl-L-methionine + H+ <=> S-Adenosylmethioninamine + CO2 (R00178, EC 4.1.1.50). Catalysed by S-adenosylmethionine decarboxylase: A3L10_09120.
  L-Arginine <=> Agmatine. L-Arginine <=> Agmatine + CO2 (R00566, EC 4.1.1.19). Catalysed by arginine decarboxylase: A3L10_06540.
  Agmatine <=> Putrescine. Agmatine + H2O <=> Putrescine + Urea (R01157, EC 3.5.3.11). Catalysed by agmatinase: A3L10_03740, A3L10_04215.
  (S)-Malate <=> Fumarate. (S)-Malate <=> Fumarate + H2O (R01082, EC 4.2.1.2). Catalysed by fumarate hydratase subunit alpha: A3L10_07495; fumarate hydratase subunit beta: A3L10_07490.
  D-Glucose 1-phosphate <=> alpha-D-Glucose 6-phosphate (R00959, EC 5.4.2.2). Catalysed by phosphomannomutase / phosphoglucomutase: A3L10_04670.
  alpha-D-Glucose 6-phosphate <=> beta-D-Glucose 6-phosphate (R02739, EC 5.3.1.9). Catalysed by glucose-6-phosphate isomerase, archaeal: A3L10_04700.
  alpha-D-Glucose 6-phosphate <=> beta-D-Fructose 6-phosphate (R02740, EC 5.3.1.9). Catalysed by glucose-6-phosphate isomerase, archaeal: A3L10_04700.
  alpha-D-Glucose 6-phosphate <=> D-Fructose 6-phosphate (R13199, EC 5.3.1.9). Catalysed by glucose-6-phosphate isomerase, archaeal: A3L10_04700.
  D-Glucose 1-phosphate <=> D-Glucose 6-phosphate (R08639, EC 5.4.2.2). Catalysed by phosphomannomutase / phosphoglucomutase: A3L10_04670.
  D-Glucose 6-phosphate <=> D-Fructose 6-phosphate (R00771, EC 5.3.1.9). Catalysed by glucose-6-phosphate isomerase, archaeal: A3L10_04700.
  D-Glucose 6-phosphate <=> 1D-myo-Inositol 3-phosphate (R07324, EC 5.5.1.4). Catalysed by myo-inositol-1-phosphate synthase: A3L10_06320.
  1D-myo-Inositol 3-phosphate <=> myo-Inositol. 1D-myo-Inositol 3-phosphate + H2O <=> myo-Inositol + Orthophosphate (R01187, EC 3.1.3.25). Catalysed by myo-inositol-1(or 4)-monophosphatase: A3L10_00645.
  Starch <=> D-Glucose 1-phosphate. Starch + Orthophosphate <=> Amylose + D-Glucose 1-phosphate (R02111, EC 2.4.1.1). Catalysed by glycogen phosphorylase: A3L10_04410; 4-alpha-glucanotransferase: A3L10_08960.
  Starch <=> Maltose + Dextrin. Starch <=> Dextrin + Maltose (R02112, EC 3.2.1.133). Catalysed by cyclomaltodextrinase / maltogenic alpha-amylase / neopullulanase: A3L10_09460.
  Maltodextrin <=> Maltose. Maltodextrin + H2O <=> Maltose (R11262, EC 3.2.1.133). Catalysed by cyclomaltodextrinase / maltogenic alpha-amylase / neopullulanase: A3L10_09460.
  Succinate <=> Fumarate. Fumarate + Coenzyme M + Coenzyme B <=> Succinate + Coenzyme M 7-mercaptoheptanoylthreonine-phosphate heterodisulfide (R10660, EC 1.3.4.1). Catalysed by fumarate reductase (CoM/CoB) subunit B: A3L10_02300.
  AMP <=> ADP. ATP + AMP <=> 2 ADP (R00127, EC 2.7.4.3). Catalysed by adenylate kinase: A3L10_01925, A3L10_05040, A3L10_05430; adenylate kinase: A3L10_03040.
  IMP <=> Xanthosine 5'-phosphate. IMP + NAD+ + H2O <=> Xanthosine 5'-phosphate + NADH + H+ (R01130, EC 1.1.1.205). Catalysed by IMP dehydrogenase: A3L10_09765.
  Xanthosine 5'-phosphate <=> Xanthosine. Xanthosine 5'-phosphate + H2O <=> Xanthosine + Orthophosphate (R02719, EC 3.1.3.5). Catalysed by 5'/3'-nucleotidase: A3L10_02890.
  L-Asparagine <=> L-Aspartate. L-Asparagine + H2O <=> L-Aspartate + Ammonia (R00485, EC 3.5.1.1). Catalysed by L-asparaginase / beta-aspartyl-peptidase: A3L10_07075.
  Sulfate <=> Adenylyl sulfate. ATP + Sulfate <=> Diphosphate + Adenylyl sulfate (R00529, EC 2.7.7.4). Catalysed by sulfate adenylyltransferase: A3L10_09675.
  L-Asparagine <=> L-Aspartate. ATP + L-Aspartate + L-Glutamine + H2O <=> AMP + Diphosphate + L-Asparagine + L-Glutamate (R00578, EC 6.3.5.4). Catalysed by asparagine synthase (glutamine-hydrolysing): A3L10_00430.
  N-Acetylornithine <=> L-Ornithine. N-Acetylornithine + H2O <=> Acetate + L-Ornithine (R00669, EC 3.5.1.16). Catalysed by acetylornithine deacetylase: A3L10_01210.
  5-Phosphoribosylamine <=> 5-Phospho-alpha-D-ribose 1-diphosphate. 5-Phosphoribosylamine + Diphosphate + L-Glutamate <=> L-Glutamine + 5-Phospho-alpha-D-ribose 1-diphosphate + H2O (R01072, EC 2.4.2.14). Catalysed by amidophosphoribosyltransferase: A3L10_09790.
  beta-D-Glucose <=> beta-D-Glucose 6-phosphate. beta-D-Glucose + ADP <=> beta-D-Glucose 6-phosphate + AMP (R09086, EC 2.7.1.147). Catalysed by ADP-dependent phosphofructokinase/glucokinase: A3L10_00730, A3L10_04695.
  Prunasin <=> Mandelonitrile. Prunasin + H2O <=> Mandelonitrile + D-Glucose (R02558, EC 3.2.1.21). Catalysed by beta-glucosidase: A3L10_06805.
  Prunasin <=> Amygdalin. Prunasin + D-Glucose <=> Amygdalin + H2O (R02985, EC 3.2.1.21). Catalysed by beta-glucosidase: A3L10_06805.
  5-Phosphoribosylamine <=> 5'-Phosphoribosylglycinamide. ATP + 5-Phosphoribosylamine + Glycine <=> ADP + Orthophosphate + 5'-Phosphoribosylglycinamide (R04144, EC 6.3.4.13). Catalysed by phosphoribosylamine---glycine ligase: A3L10_09815.
  5'-Phosphoribosyl-N-formylglycinamide <=> 2-(Formamido)-N1-(5'-phosphoribosyl)acetamidine. ATP + 5'-Phosphoribosyl-N-formylglycinamide + L-Glutamine + H2O <=> ADP + Orthophosphate + 2-(Formamido)-N1-(5'-phosphoribosyl)acetamidine + L-Glutamate (R04463, EC 6.3.5.3). Catalysed by phosphoribosylformylglycinamidine synthase subunit PurS: A3L10_09825; phosphoribosylformylglycinamidine synthase subunit PurQ / glutaminase: A3L10_09830; phosphoribosylformylglycinamidine synthase subunit PurL: A3L10_09835.
  2-(Formamido)-N1-(5'-phosphoribosyl)acetamidine <=> Aminoimidazole ribotide. ATP + 2-(Formamido)-N1-(5'-phosphoribosyl)acetamidine <=> ADP + Orthophosphate + Aminoimidazole ribotide (R04208, EC 6.3.3.1). Catalysed by phosphoribosylformylglycinamidine cyclo-ligase: A3L10_09800.
  5-Carboxyamino-1-(5-phospho-D-ribosyl)imidazole <=> 1-(5-Phospho-D-ribosyl)-5-amino-4-imidazolecarboxylate (R07405, EC 5.4.99.18). Catalysed by 5-(carboxyamino)imidazole ribonucleotide mutase: A3L10_09810.
  1-(5-Phospho-D-ribosyl)-5-amino-4-imidazolecarboxylate <=> 1-(5'-Phosphoribosyl)-5-amino-4-(N-succinocarboxamide)-imidazole. ATP + 1-(5-Phospho-D-ribosyl)-5-amino-4-imidazolecarboxylate + L-Aspartate <=> ADP + Orthophosphate + 1-(5'-Phosphoribosyl)-5-amino-4-(N-succinocarboxamide)-imidazole (R04591, EC 6.3.2.6). Catalysed by phosphoribosylaminoimidazole-succinocarboxamide synthase: A3L10_09795.
  1-(5'-Phosphoribosyl)-5-amino-4-(N-succinocarboxamide)-imidazole <=> 1-(5'-Phosphoribosyl)-5-amino-4-imidazolecarboxamide. 1-(5'-Phosphoribosyl)-5-amino-4-(N-succinocarboxamide)-imidazole <=> Fumarate + 1-(5'-Phosphoribosyl)-5-amino-4-imidazolecarboxamide (R04559, EC 4.3.2.2). Catalysed by adenylosuccinate lyase: A3L10_01265.
  1-(5'-Phosphoribosyl)-5-amino-4-imidazolecarboxamide <=> 1-(5'-Phosphoribosyl)-5-formamido-4-imidazolecarboxamide. Formate + ATP + 1-(5'-Phosphoribosyl)-5-amino-4-imidazolecarboxamide <=> ADP + Orthophosphate + 1-(5'-Phosphoribosyl)-5-formamido-4-imidazolecarboxamide (R06975, EC 6.3.4.23). Catalysed by 5-formaminoimidazole-4-carboxamide-1-(beta)-D-ribofuranosyl 5'-monophosphate synthetase: A3L10_09820, A3L10_09840.
  5'-Phosphoribosylglycinamide <=> 5'-Phosphoribosyl-N-formylglycinamide. Formate + ATP + 5'-Phosphoribosylglycinamide <=> ADP + Orthophosphate + 5'-Phosphoribosyl-N-formylglycinamide (R06974, EC 6.3.1.21). Catalysed by phosphoribosylglycinamide formyltransferase 2: A3L10_09805.
  alpha-D-Glucose <=> alpha-D-Glucose 6-phosphate. alpha-D-Glucose + ADP <=> alpha-D-Glucose 6-phosphate + AMP (R09085, EC 2.7.1.147). Catalysed by ADP-dependent phosphofructokinase/glucokinase: A3L10_00730, A3L10_04695.
  UDP-glucose <=> D-Glucose 1-phosphate. UTP + D-Glucose 1-phosphate <=> Diphosphate + UDP-glucose (R00289, EC 2.7.7.9). Catalysed by UTP--glucose-1-phosphate uridylyltransferase: A3L10_08860.
  UDP-glucose <=> Amylose. UDP-glucose + Amylose <=> UDP + Amylose (R00292, EC 2.4.1.242). Catalysed by glycogen synthase: A3L10_09470.
  D-Fructose <=> D-Fructose 6-phosphate. ATP + D-Fructose <=> ADP + D-Fructose 6-phosphate (R00760, EC 2.7.1.4). Catalysed by fructokinase: A3L10_06185.

## Modules complete in this genome
  C10-C20 isoprenoid biosynthesis, bacteria (M00364)
  C10-C20 isoprenoid biosynthesis, archaea (M00365)
  C5 isoprenoid biosynthesis, mevalonate pathway, archaea (M00849)
  dTDP-L-Rha biosynthesis, Glc-1P => dTDP-L-Rha (M00793)

## Related pathways
  Glycolysis / Gluconeogenesis; Citrate cycle (TCA cycle); Pentose phosphate pathway; Arginine biosynthesis; Purine metabolism; Alanine, aspartate and glutamate metabolism; Glycine, serine and threonine metabolism; Monobactam biosynthesis; Cysteine and methionine metabolism; Valine, leucine and isoleucine degradation; Valine, leucine and isoleucine biosynthesis; Lysine biosynthesis; Histidine metabolism; Phenylalanine, tyrosine and tryptophan biosynthesis; Novobiocin biosynthesis; Cyanoamino acid metabolism; Starch and sucrose metabolism; Streptomycin biosynthesis; Polyketide sugar unit biosynthesis; Acarbose and validamycin biosynthesis; Glycerophospholipid metabolism; Glyoxylate and dicarboxylate metabolism; Butanoate metabolism; Riboflavin metabolism; Pantothenate and CoA biosynthesis; Porphyrin metabolism; Terpenoid backbone biosynthesis; Biosynthesis of various plant secondary metabolites
